A KEGG organism pathway
Organism: Buttiauxella ferragutiae (Prokaryotes > Bacteria > Enterobacteria > Buttiauxella) (part 2 of 3)
Projected from a reference pathway through KEGG orthologs, so not all of it need apply to this organism.

## Reaction sequence 17 (genes listed for only part of it)
1) D-Glyceraldehyde 3-phosphate + Pyruvate <=> 1-Deoxy-D-xylulose 5-phosphate. Pyruvate + D-Glyceraldehyde 3-phosphate <=> 1-Deoxy-D-xylulose 5-phosphate + CO2 (R05636, EC 2.2.1.7). Catalysed by 1-deoxy-D-xylulose-5-phosphate synthase: dxs (MNO13_19095).
2) 1-Deoxy-D-xylulose 5-phosphate <=> 2-C-Methyl-D-erythritol 4-phosphate. 2-C-Methyl-D-erythritol 4-phosphate + NADP+ <=> 1-Deoxy-D-xylulose 5-phosphate + NADPH + H+ (R05688, EC 1.1.1.267). Catalysed by 1-deoxy-D-xylulose-5-phosphate reductoisomerase: ispC (MNO13_19775).
3) 2-C-Methyl-D-erythritol 4-phosphate <=> 4-(Cytidine 5'-diphospho)-2-C-methyl-D-erythritol. 2-C-Methyl-D-erythritol 4-phosphate + CTP <=> 4-(Cytidine 5'-diphospho)-2-C-methyl-D-erythritol + Diphosphate (R05633, EC 2.7.7.60). Catalysed by 2-C-methyl-D-erythritol 4-phosphate cytidylyltransferase: ispD (MNO13_04625).
4) 4-(Cytidine 5'-diphospho)-2-C-methyl-D-erythritol <=> 2-Phospho-4-(cytidine 5'-diphospho)-2-C-methyl-D-erythritol. 4-(Cytidine 5'-diphospho)-2-C-methyl-D-erythritol + ATP <=> 2-Phospho-4-(cytidine 5'-diphospho)-2-C-methyl-D-erythritol + ADP (R05634, EC 2.7.1.148). Catalysed by 4-diphosphocytidyl-2-C-methyl-D-erythritol kinase: ispE (MNO13_14335).
5) 2-Phospho-4-(cytidine 5'-diphospho)-2-C-methyl-D-erythritol <=> 2-C-Methyl-D-erythritol 2,4-cyclodiphosphate. 2-Phospho-4-(cytidine 5'-diphospho)-2-C-methyl-D-erythritol <=> 2-C-Methyl-D-erythritol 2,4-cyclodiphosphate + CMP (R05637, EC 4.6.1.12). Catalysed by 2-C-methyl-D-erythritol 2,4-cyclodiphosphate synthase: ispF (MNO13_04630).
6) 2-C-Methyl-D-erythritol 2,4-cyclodiphosphate <=> 1-Hydroxy-2-methyl-2-butenyl 4-diphosphate. 2-C-Methyl-D-erythritol 2,4-cyclodiphosphate + 2 Reduced ferredoxin <=> 1-Hydroxy-2-methyl-2-butenyl 4-diphosphate + H2O + 2 Oxidized ferredoxin (R08689, EC 1.17.7.1). Catalysed by (E)-4-hydroxy-3-methylbut-2-enyl-diphosphate synthase: ispG (MNO13_05770). Alternatively: 1-Hydroxy-2-methyl-2-butenyl 4-diphosphate + H2O + Oxidized flavodoxin <=> 2-C-Methyl-D-erythritol 2,4-cyclodiphosphate + Reduced flavodoxin (R10859, EC 1.17.7.3). Catalysed by (E)-4-hydroxy-3-methylbut-2-enyl-diphosphate synthase: ispG.
7) 1-Hydroxy-2-methyl-2-butenyl 4-diphosphate <=> Isopentenyl diphosphate. 1-Hydroxy-2-methyl-2-butenyl 4-diphosphate + 2 Reduced ferredoxin + 2 H+ <=> Isopentenyl diphosphate + 2 Oxidized ferredoxin + H2O (R05884, EC 1.17.7.4). Catalysed by 4-hydroxy-3-methylbut-2-en-1-yl diphosphate reductase: ispH (MNO13_03295).
8) Isopentenyl diphosphate <=> Dimethylallyl diphosphate. Reaction R01123. No gene is listed for this step.

## Reaction sequence 18 (genes listed for only part of it)
1) L-Aspartate <=> 4-Phospho-L-aspartate. Reaction R00480 (lysC, thrA, MNO13_23755), as in step 1 of reaction sequence 12.
2) 4-Phospho-L-aspartate <=> L-Aspartate 4-semialdehyde. Reaction R02291 (asd), as in step 2 of reaction sequence 12.
3) L-Aspartate 4-semialdehyde <=> (2S,4S)-4-Hydroxy-2,3,4,5-tetrahydrodipicolinate. L-Aspartate 4-semialdehyde + Pyruvate <=> (2S,4S)-4-Hydroxy-2,3,4,5-tetrahydrodipicolinate + H2O (R10147, EC 4.3.3.7). Catalysed by 4-hydroxy-tetrahydrodipicolinate synthase: dapA (MNO13_06085), MNO13_13100.
4) (2S,4S)-4-Hydroxy-2,3,4,5-tetrahydrodipicolinate <=> 2,3,4,5-Tetrahydrodipicolinate. 2,3,4,5-Tetrahydrodipicolinate + NAD+ + H2O <=> (2S,4S)-4-Hydroxy-2,3,4,5-tetrahydrodipicolinate + NADH + H+ (R04198, EC 1.17.1.8). Catalysed by 4-hydroxy-tetrahydrodipicolinate reductase: dapB (MNO13_03415). Alternatively: 2,3,4,5-Tetrahydrodipicolinate + NADP+ + H2O <=> (2S,4S)-4-Hydroxy-2,3,4,5-tetrahydrodipicolinate + NADPH + H+ (R04199, EC 1.17.1.8). Catalysed by 4-hydroxy-tetrahydrodipicolinate reductase: dapB.
5) 2,3,4,5-Tetrahydrodipicolinate <=> LL-2,6-Diaminoheptanedioate. Reaction R07613. No gene is listed for this step.
6) LL-2,6-Diaminoheptanedioate <=> meso-2,6-Diaminoheptanedioate (R02735, EC 5.1.1.7). Catalysed by diaminopimelate epimerase: dapF (MNO13_23420).
7) meso-2,6-Diaminoheptanedioate <=> L-Lysine. meso-2,6-Diaminoheptanedioate <=> L-Lysine + CO2 (R00451, EC 4.1.1.20). Catalysed by diaminopimelate decarboxylase: lysA (MNO13_04235).

## Reaction sequence 19 (genes listed for only part of it)
1) Ammonia <=> L-Glutamine. ATP + L-Glutamate + Ammonia <=> ADP + Orthophosphate + L-Glutamine (R00253, EC 6.3.1.2). Catalysed by glutamine synthetase: glnA (MNO13_24150).
2) L-Glutamine <=> Carbamoyl phosphate. 2 ATP + L-Glutamine + HCO3- + H2O <=> 2 ADP + Orthophosphate + L-Glutamate + Carbamoyl phosphate (R00575, EC 6.3.5.5). Catalysed by carbamoyl-phosphate synthase large subunit: carB (MNO13_03425); carbamoyl-phosphate synthase small subunit: carA (MNO13_03420).
3) Carbamoyl phosphate <=> L-Citrulline. Carbamoyl phosphate + L-Ornithine <=> Orthophosphate + L-Citrulline (R01398, EC 2.1.3.3). Catalysed by ornithine carbamoyltransferase: argF (MNO13_02690).
4) L-Citrulline <=> N-(L-Arginino)succinate. ATP + L-Citrulline + L-Aspartate <=> AMP + Diphosphate + N-(L-Arginino)succinate (R01954, EC 6.3.4.5). Catalysed by argininosuccinate synthase: MNO13_23710.
5) N-(L-Arginino)succinate <=> L-Arginine. N-(L-Arginino)succinate <=> Fumarate + L-Arginine (R01086, EC 4.3.2.1). Catalysed by argininosuccinate lyase: argH (MNO13_23705).
6) L-Arginine <=> CO2 + Ammonia. Reaction R13308. No gene is listed for this step.

## Reaction sequence 20 (genes listed for only part of it)
1) D-Glucose 1-phosphate <=> ADP-glucose. ATP + D-Glucose 1-phosphate <=> Diphosphate + ADP-glucose (R00948, EC 2.7.7.27). Catalysed by glucose-1-phosphate adenylyltransferase: glgC (MNO13_01395).
2) ADP-glucose <=> Amylose. ADP-glucose + Amylose <=> ADP + Amylose (R02421, EC 2.4.1.21). Catalysed by starch synthase: glgA (MNO13_01400).
3) Amylose <=> Starch (R02110, EC 2.4.1.18). Catalysed by 1,4-alpha-glucan branching enzyme: glgB (MNO13_01385).
4) Starch <=> Maltodextrin. Reaction R11261. No gene is listed for this step.
5) Maltodextrin <=> 1-alpha-D-[(1->4)-alpha-D-Glucosyl](n-1)-alpha-D-glucopyranoside. Reaction R01824. No gene is listed for this step.
6) 1-alpha-D-[(1->4)-alpha-D-Glucosyl](n-1)-alpha-D-glucopyranoside <=> alpha,alpha-Trehalose. Reaction R11256. No gene is listed for this step.

## Reaction sequence 21 (genes listed for only part of it)
1) Dimethylallyl diphosphate + Isopentenyl diphosphate <=> Geranyl diphosphate. Dimethylallyl diphosphate + Isopentenyl diphosphate <=> Diphosphate + Geranyl diphosphate (R01658, EC 2.5.1.1). Catalysed by farnesyl diphosphate synthase: ispA (MNO13_19090).
2) Geranyl diphosphate + Isopentenyl diphosphate <=> trans,trans-Farnesyl diphosphate. Geranyl diphosphate + Isopentenyl diphosphate <=> Diphosphate + trans,trans-Farnesyl diphosphate (R02003, EC 2.5.1.10). Catalysed by farnesyl diphosphate synthase: ispA.
3) trans,trans-Farnesyl diphosphate + Isopentenyl diphosphate <=> Geranylgeranyl diphosphate. Reaction R02061. No gene is listed for this step.

## Reaction sequence 22 (genes listed for only part of it)
1) D-Glucose 1-phosphate <=> dTDP-glucose. dTTP + D-Glucose 1-phosphate <=> Diphosphate + dTDP-glucose (R02328, EC 2.7.7.24). Catalysed by glucose-1-phosphate thymidylyltransferase: rfbA (MNO13_08075).
2) dTDP-glucose <=> dTDP-4-oxo-6-deoxy-D-glucose. dTDP-glucose <=> dTDP-4-oxo-6-deoxy-D-glucose + H2O (R06513, EC 4.2.1.46). Catalysed by dTDP-glucose 4,6-dehydratase: rfbB (MNO13_08070).
3) dTDP-4-oxo-6-deoxy-D-glucose <=> dTDP-4-dehydro-beta-L-rhamnose. Reaction R06514. No gene is listed for this step.
4) dTDP-4-dehydro-beta-L-rhamnose <=> dTDP-L-rhamnose. Reaction R02777. No gene is listed for this step.

## Further reactions
* 3-Oxo-OPC8-CoA <=> OPC6-CoA. OPC6-CoA + Acetyl-CoA <=> CoA + 3-Oxo-OPC8-CoA (R07891, EC 2.3.1.16). Catalysed by acetyl-CoA acyltransferase: fadI (MNO13_06645), fadA (MNO13_23260).
* 3-Oxo-OPC6-CoA <=> OPC4-CoA. OPC4-CoA + Acetyl-CoA <=> CoA + 3-Oxo-OPC6-CoA (R07895, EC 2.3.1.16). Catalysed by acetyl-CoA acyltransferase: fadI, fadA.
* 3-Oxo-OPC4-CoA <=> (+)-7-Isojasmonic acid CoA. (+)-7-Isojasmonic acid CoA + Acetyl-CoA <=> CoA + 3-Oxo-OPC4-CoA (R07899, EC 2.3.1.16). Catalysed by acetyl-CoA acyltransferase: fadI, fadA.
* Acetyl-CoA <=> Acetoacetyl-CoA. 2 Acetyl-CoA <=> CoA + Acetoacetyl-CoA (R00238, EC 2.3.1.16, 2.3.1.9). Catalysed by acetyl-CoA C-acetyltransferase: MNO13_04160; acetyl-CoA acyltransferase: fadI, fadA.
* trans-Anhydromevalonate 5-phosphate <=> Isopentenyl phosphate. trans-Anhydromevalonate 5-phosphate <=> Isopentenyl phosphate + CO2 (R12895, EC 4.1.1.126). Catalysed by flavin prenyltransferase: MNO13_06800.
* 2-Phosphoglycolate <=> Glycolate. 2-Phosphoglycolate + H2O <=> Glycolate + Orthophosphate (R01334, EC 3.1.3.18). Catalysed by phosphoglycolate phosphatase: MNO13_01580.
* Hydrogen peroxide <=> Oxygen. 2 Hydrogen peroxide <=> Oxygen + 2 H2O (R00009, EC 1.11.1.6). Catalysed by catalase: katE (MNO13_14795), MNO13_17620.
* Glycine <=> L-Serine. 5,10-Methylenetetrahydrofolate + Glycine + H2O <=> Tetrahydrofolate + L-Serine (R00945, EC 2.1.2.1). Catalysed by glycine hydroxymethyltransferase: glyA (MNO13_05585).
* Hydroxypyruvate <=> D-Glycerate. D-Glycerate + NAD+ <=> Hydroxypyruvate + NADH + H+ (R01388, EC 1.1.1.81). Catalysed by glyoxylate/hydroxypyruvate/2-ketogluconate reductase: ghrB (MNO13_01055); glyoxylate/hydroxypyruvate reductase: ghrA (MNO13_16015).
* Hydroxypyruvate <=> D-Glycerate. D-Glycerate + NADP+ <=> Hydroxypyruvate + NADPH + H+ (R01392, EC 1.1.1.79, 1.1.1.81). Catalysed by glyoxylate/hydroxypyruvate/2-ketogluconate reductase: ghrB; glyoxylate/hydroxypyruvate reductase: ghrA.
* Glycine <=> Ammonia. Glycine + Tetrahydrofolate + NAD+ <=> 5,10-Methylenetetrahydrofolate + Ammonia + CO2 + NADH + H+ (R01221, EC 1.4.1.27). Catalysed by glycine cleavage system P protein (glycine dehydrogenase): gcvP (MNO13_03810); dihydrolipoyl dehydrogenase: lpdA (MNO13_20055); glycine cleavage system T protein (aminomethyltransferase): gcvT (MNO13_03800); glycine cleavage system H protein: gcvH (MNO13_03805).
* 3,4-Dihydroxy-L-phenylalanine <=> 4,5-seco-Dopa. 3,4-Dihydroxy-L-phenylalanine + Oxygen <=> 4,5-seco-Dopa (R08836, EC 1.13.11.-). Catalysed by 4,5-DOPA dioxygenase extradiol: ygiD (MNO13_20705).
* D-Fructose 6-phosphate <=> D-Mannose 6-phosphate. D-Mannose 6-phosphate <=> D-Fructose 6-phosphate (R00772, EC 5.3.1.8). Catalysed by mannose-6-phosphate isomerase: manA (MNO13_13835).
* D-Mannose 6-phosphate <=> D-Mannose 1-phosphate (R01818, EC 5.4.2.8). Catalysed by phosphomannomutase: MNO13_02785, cpsG (MNO13_07970).
* D-Mannose 1-phosphate <=> GDP-mannose. GTP + D-Mannose 1-phosphate <=> Diphosphate + GDP-mannose (R00885, EC 2.7.7.13). Catalysed by mannose-1-phosphate guanylyltransferase: cpsB (MNO13_07965).
* Anthraniloyl-CoA <=> 2-Methylquinolin-4-ol. Anthraniloyl-CoA + 2 Malonyl-CoA <=> 2-Methylquinolin-4-ol + 3 CO2 + 3 CoA (R12049, EC 2.3.1.-). Catalysed by acyl carrier protein: acpP (MNO13_15545), MNO13_15945, MNO13_15950.
* Indoleglycerol phosphate <=> Indole. Indoleglycerol phosphate <=> Indole + D-Glyceraldehyde 3-phosphate (R02340, EC 4.2.1.20). Catalysed by tryptophan synthase alpha chain: trpA; tryptophan synthase beta chain: trpB.
* L-Methionine <=> S-Adenosyl-L-methionine. Orthophosphate + Diphosphate + S-Adenosyl-L-methionine <=> ATP + L-Methionine + H2O (R00177, EC 2.5.1.6). Catalysed by S-adenosylmethionine synthetase: metK (MNO13_03630), metK (MNO13_13010).
* Prephenate <=> L-Arogenate. Oxaloacetate + L-Arogenate <=> L-Aspartate + Prephenate (R01731, EC 2.6.1.57). Catalysed by aromatic-amino-acid transaminase: tyrB.
* L-Arogenate <=> L-Phenylalanine. L-Arogenate <=> L-Phenylalanine + H2O + CO2 (R00691, EC 4.2.1.51). Catalysed by chorismate mutase / prephenate dehydratase: pheA.
* 3-Dehydroshikimate <=> 3,4-Dihydroxybenzoate. 3-Dehydroshikimate <=> 3,4-Dihydroxybenzoate + H2O (R01627, EC 4.2.1.118). Catalysed by 3-dehydroshikimate dehydratase: MNO13_22345.
* L-Lysine <=> Cadaverine. L-Lysine <=> Cadaverine + CO2 (R00462, EC 4.1.1.18). Catalysed by lysine decarboxylase: cadA (MNO13_18190), MNO13_19710.
* L-Glutamate + L-Cysteine => gamma-L-Glutamyl-L-cysteine. ATP + L-Glutamate + L-Cysteine <=> ADP + Orthophosphate + gamma-L-Glutamyl-L-cysteine (R00894, EC 6.3.2.2). Catalysed by glutamate---cysteine ligase: gshA (MNO13_04805).
* trans,trans-Farnesyl diphosphate <=> di-trans,poly-cis-Undecaprenyl diphosphate. trans,trans-Farnesyl diphosphate + 8 Isopentenyl diphosphate <=> di-trans,poly-cis-Undecaprenyl diphosphate + 8 Diphosphate (R06447, EC 2.5.1.31). Catalysed by undecaprenyl diphosphate synthase: ispU (MNO13_19770).
* trans,trans-Farnesyl diphosphate <=> all-trans-Octaprenyl diphosphate. trans,trans-Farnesyl diphosphate + 5 Isopentenyl diphosphate <=> all-trans-Octaprenyl diphosphate + 5 Diphosphate (R09248, EC 2.5.1.90). Catalysed by octaprenyl-diphosphate synthase: ispB (MNO13_02440).
* Acyl-carrier protein + Malonyl-CoA <=> Malonyl-[acyl-carrier protein]. Malonyl-CoA + Acyl-carrier protein <=> CoA + Malonyl-[acyl-carrier protein] (R01626, EC 2.3.1.39). Catalysed by [acyl-carrier-protein] S-malonyltransferase: fabD (MNO13_15555).
* Acetyl-CoA <=> Malonyl-CoA. ATP + Acetyl-CoA + HCO3- <=> ADP + Orthophosphate + Malonyl-CoA (R00742, EC 6.4.1.2). Catalysed by acetyl-CoA carboxylase, biotin carboxylase subunit: accC (MNO13_02130); acetyl-CoA carboxylase carboxyl transferase subunit alpha: accA (MNO13_19715); acetyl-CoA carboxylase carboxyl transferase subunit beta: accD (MNO13_06775); acetyl-CoA carboxylase biotin carboxyl carrier protein: accB (MNO13_02135); acetyl-CoA/propionyl-CoA/long-chain acyl-CoA carboxylase, biotin carboxylase, biotin carboxyl carrier protein: MNO13_04955.
* Acetate <=> Acetyl-CoA. ATP + Acetate + CoA <=> AMP + Diphosphate + Acetyl-CoA (R00235, EC 6.2.1.1). Catalysed by acetyl-CoA synthetase: acs (MNO13_22685).
* Propanoyl-CoA + Acetyl-CoA <=> 2-Methylacetoacetyl-CoA. Propanoyl-CoA + Acetyl-CoA <=> CoA + 2-Methylacetoacetyl-CoA (R00927, EC 2.3.1.16). Catalysed by acetyl-CoA acyltransferase: fadI, fadA.
* cis-beta-D-Glucosyl-2-hydroxycinnamate <=> cis-2-Hydroxycinnamate. cis-beta-D-Glucosyl-2-hydroxycinnamate + H2O <=> cis-2-Hydroxycinnamate + D-Glucose (R04998, EC 3.2.1.21). Catalysed by beta-glucosidase: bglX (MNO13_17185).
* Acetaldehyde <=> Acetate. Acetaldehyde + NADP+ + H2O <=> Acetate + NADPH + H+ (R00711, EC 1.2.1.-). Catalysed by aldehyde dehydrogenase: MNO13_01015.
* Malonyl-CoA <=> Dodecanoyl-[acyl-carrier protein]. Malonyl-CoA + Acetyl-CoA <=> Dodecanoyl-[acyl-carrier protein] (R11671). Catalysed by 3-oxoacyl-[acyl-carrier protein] reductase: MNO13_06510, fabG (MNO13_15550), MNO13_15890; enoyl-[acyl-carrier protein] reductase I: fabI (MNO13_11870); [acyl-carrier-protein] S-malonyltransferase: fabD.
* L-Aspartate <=> Oxaloacetate. L-Aspartate + 2-Oxoglutarate <=> Oxaloacetate + L-Glutamate (R00355, EC 2.6.1.1). Catalysed by aspartate aminotransferase: MNO13_16595.
* Oxaloacetate <=> Phosphoenolpyruvate. ATP + Oxaloacetate <=> ADP + Phosphoenolpyruvate + CO2 (R00341, EC 4.1.1.49). Catalysed by phosphoenolpyruvate carboxykinase (ATP): pckA (MNO13_01495).
* Pyruvate <=> Phosphoenolpyruvate. ATP + Pyruvate + H2O <=> AMP + Phosphoenolpyruvate + Orthophosphate (R00199, EC 2.7.9.2). Catalysed by pyruvate, water dikinase: ppsA (MNO13_14605).
* Pyruvate <=> Phosphoenolpyruvate. ATP + Pyruvate <=> ADP + Phosphoenolpyruvate (R00200, EC 2.7.1.40). Catalysed by pyruvate kinase: pyk (MNO13_10785), pykF (MNO13_14385).
* Pyruvate <=> Acetyl-CoA. Pyruvate + CoA + NAD+ <=> Acetyl-CoA + CO2 + NADH + H+ (R00209, EC 1.2.1.104). Catalysed by pyruvate dehydrogenase E1 component: aceE (MNO13_20065); dihydrolipoyl dehydrogenase: lpdA; pyruvate dehydrogenase E2 component (dihydrolipoyllysine-residue acetyltransferase): aceF (MNO13_20060).
* Pyruvate <=> Acetyl-CoA. 2 Reduced ferredoxin + Acetyl-CoA + CO2 + 2 H+ <=> 2 Oxidized ferredoxin + Pyruvate + CoA (R01196, EC 1.2.7.1). Catalysed by pyruvate-ferredoxin/flavodoxin oxidoreductase: nifJ (MNO13_13160).
* 4-Coumarate <=> 4-Hydroxystyrene. 4-Coumarate <=> 4-Hydroxystyrene + CO2 (R02952, EC 4.1.1.102). Catalysed by flavin prenyltransferase: MNO13_06800.
* Sinapyl alcohol <=> Syringyl lignin (R03919, EC 1.11.1.21). Catalysed by catalase-peroxidase: katG (MNO13_23745).
* Dopamine <=> 3,4-Dihydroxyphenylacetaldehyde. Dopamine + H2O + Oxygen <=> 3,4-Dihydroxyphenylacetaldehyde + Ammonia + Hydrogen peroxide (R04300, EC 1.4.3.21). Catalysed by primary-amine oxidase: tynA (MNO13_12355).
* L-Tyrosine <=> 3-(4-Hydroxyphenyl)pyruvate. L-Tyrosine + 2-Oxoglutarate <=> 3-(4-Hydroxyphenyl)pyruvate + L-Glutamate (R00734, EC 2.6.1.1, 2.6.1.57, 2.6.1.9). Catalysed by aspartate aminotransferase: MNO13_16595; histidinol-phosphate aminotransferase: hisC; aromatic-amino-acid transaminase: tyrB.
* Coniferyl alcohol <=> Guaiacyl lignin (R02596, EC 1.11.1.21). Catalysed by catalase-peroxidase: katG.
* 4-Coumaryl alcohol <=> p-Hydroxyphenyl lignin (R04007, EC 1.11.1.21). Catalysed by catalase-peroxidase: katG.
* Dimethylallyl diphosphate <=> tRNA containing 6-isopentenyladenosine. Dimethylallyl diphosphate + tRNA adenine <=> Diphosphate + tRNA containing 6-isopentenyladenosine (R01122, EC 2.5.1.75). Catalysed by tRNA dimethylallyltransferase: miaA (MNO13_22110).
* Dimethylallyl diphosphate <=> 1-Hydroxy-2-methyl-2-butenyl 4-diphosphate. Dimethylallyl diphosphate + 2 Oxidized ferredoxin + H2O <=> 1-Hydroxy-2-methyl-2-butenyl 4-diphosphate + 2 Reduced ferredoxin + 2 H+ (R08210, EC 1.17.7.4). Catalysed by 4-hydroxy-3-methylbut-2-en-1-yl diphosphate reductase: ispH.
* Menaquinone <=> Menaquinol. Menaquinone + H+ + NADH <=> Menaquinol + NAD+ (R02964, EC 1.6.5.2). Catalysed by NAD(P)H dehydrogenase (quinone): wrbA (MNO13_16170); NAD(P)H dehydrogenase (quinone): MNO13_21945.
* Isochorismate <=> (2S,3S)-2,3-Dihydro-2,3-dihydroxybenzoate. Isochorismate + H2O <=> (2S,3S)-2,3-Dihydro-2,3-dihydroxybenzoate + Pyruvate (R03037, EC 3.3.2.1). Catalysed by bifunctional isochorismate lyase / aryl carrier protein: MNO13_18450.
* (2S,3S)-2,3-Dihydro-2,3-dihydroxybenzoate <=> 2,3-Dihydroxybenzoate. (2S,3S)-2,3-Dihydro-2,3-dihydroxybenzoate + NAD+ <=> 2,3-Dihydroxybenzoate + NADH + H+ (R01505, EC 1.3.1.28). Catalysed by 2,3-dihydro-2,3-dihydroxybenzoate dehydrogenase: dhbA (MNO13_18445).
* 2,3-Dihydroxybenzoate <=> Enterochelin. 6 ATP + 3 2,3-Dihydroxybenzoate + 3 L-Serine <=> Enterochelin + 6 AMP + 6 Diphosphate (R07644, EC 6.3.2.14). Catalysed by bifunctional isochorismate lyase / aryl carrier protein: MNO13_18450; enterobactin synthetase component D / holo-[acyl-carrier protein] synthase: entD (MNO13_18520); 2,3-dihydroxybenzoate---[aryl-carrier protein] ligase: MNO13_18455; L-serine---[L-seryl-carrier protein] ligase: MNO13_18500.
* Phylloquinol <=> Phylloquinone. Phylloquinone + NADH + H+ <=> Phylloquinol + NAD+ (R03816, EC 1.6.5.2). Catalysed by NAD(P)H dehydrogenase (quinone): wrbA; NAD(P)H dehydrogenase (quinone): MNO13_21945.
* L-Valine <=> 3-Methyl-2-oxobutanoic acid. L-Valine + Pyruvate <=> 3-Methyl-2-oxobutanoic acid + L-Alanine (R01215, EC 2.6.1.66). Catalysed by valine--pyruvate aminotransferase: avtA (MNO13_00865); alanine-synthesizing transaminase: alaA (MNO13_06900).
* 2-Oxoglutarate <=> Succinyl-CoA. 2-Oxoglutarate + CoA + NAD+ <=> Succinyl-CoA + CO2 + NADH + H+ (R08549, EC 1.2.1.105). Catalysed by 2-oxoglutarate dehydrogenase E1 component: sucA (MNO13_07040); dihydrolipoyl dehydrogenase: lpdA; 2-oxoglutarate dehydrogenase E2 component (dihydrolipoamide succinyltransferase): odhB (MNO13_07045).
* L-Glutamate <=> 2-Oxoglutarate. 2 L-Glutamate + NADP+ <=> L-Glutamine + 2-Oxoglutarate + NADPH + H+ (R00114, EC 1.4.1.13). Catalysed by glutamate synthase (NADPH) large chain: gltB (MNO13_02320); glutamate synthase (NADPH) small chain: MNO13_02315.
* L-Glutamate <=> L-Glutamyl 5-phosphate. ATP + L-Glutamate <=> ADP + L-Glutamyl 5-phosphate (R00239, EC 2.7.2.11). Catalysed by glutamate 5-kinase: proB (MNO13_19390).
* L-Glutamate <=> N-Acetyl-L-glutamate. Acetyl-CoA + L-Glutamate <=> CoA + N-Acetyl-L-glutamate (R00259, EC 2.3.1.1). Catalysed by amino-acid N-acetyltransferase: argA (MNO13_04365).
* N-Acetyl-L-glutamate <=> N-Acetyl-L-glutamate 5-phosphate. ATP + N-Acetyl-L-glutamate <=> ADP + N-Acetyl-L-glutamate 5-phosphate (R02649, EC 2.7.2.8). Catalysed by acetylglutamate kinase: argB (MNO13_23715).
* L-Glutamate + L-Aspartate 4-semialdehyde <=> 2-Oxoglutarate + L-2,4-Diaminobutanoate (R06977, EC 2.6.1.76). Catalysed by diaminobutyrate-2-oxoglutarate transaminase: MNO13_13120.
* Links L-2,4-Diaminobutanoate and 1,3-Diaminopropane. L-2,4-Diaminobutanoate <=> 1,3-Diaminopropane + CO2 (R07650, EC 4.1.1.86). Catalysed by L-2,4-diaminobutyrate decarboxylase: MNO13_13115.
* Uroporphyrinogen I <=> Coproporphyrinogen I. Uroporphyrinogen I <=> Coproporphyrinogen I + 4 CO2 (R04972, EC 4.1.1.37). Catalysed by uroporphyrinogen decarboxylase: hemE.
* Heme <=> Heme O. Heme + H2O + trans,trans-Farnesyl diphosphate <=> Heme O + Diphosphate (R07411, EC 2.5.1.141). Catalysed by heme o synthase: cyoE (MNO13_19055).
* 3-Phospho-D-glycerate <=> 3-Phospho-D-glyceroyl phosphate. ATP + 3-Phospho-D-glycerate <=> ADP + 3-Phospho-D-glyceroyl phosphate (R01512, EC 2.7.2.3). Catalysed by phosphoglycerate kinase: pgk (MNO13_03695).
* 3-Phospho-D-glycerate <=> 3-Phosphonooxypyruvate. 3-Phospho-D-glycerate + NAD+ <=> 3-Phosphonooxypyruvate + NADH + H+ (R01513, EC 1.1.1.95). Catalysed by D-3-phosphoglycerate dehydrogenase / 2-oxoglutarate reductase: serA (MNO13_03755).
* L-Serine <=> Pyruvate. L-Serine <=> Pyruvate + Ammonia (R00220, EC 4.3.1.17, 4.3.1.19). Catalysed by L-serine dehydratase: MNO13_04450, sdaA (MNO13_11015); threonine dehydratase: tdcB (MNO13_03710), ilvA (MNO13_23590).
* L-Serine <=> O-Phospho-L-serine. O-Phospho-L-serine + H2O <=> L-Serine + Orthophosphate (R00582, EC 3.1.3.3). Catalysed by phosphoserine phosphatase: serB (MNO13_03100).
* O-Phospho-L-serine <=> 3-Phosphonooxypyruvate. O-Phospho-L-serine + 2-Oxoglutarate <=> 3-Phosphonooxypyruvate + L-Glutamate (R04173, EC 2.6.1.52). Catalysed by phosphoserine aminotransferase: serC (MNO13_16700).
* L-Cystathionine <=> L-Homocysteine. L-Cystathionine + H2O <=> L-Homocysteine + Ammonia + Pyruvate (R01286, EC 4.4.1.13). Catalysed by cysteine-S-conjugate beta-lyase: metC (MNO13_20585); cysteine-S-conjugate beta-lyase: MNO13_10640, MNO13_13900.
* L-Homocysteine <=> L-Methionine. 5-Methyltetrahydrofolate + L-Homocysteine <=> Tetrahydrofolate + L-Methionine (R00946, EC 2.1.1.13). Catalysed by 5-methyltetrahydrofolate--homocysteine methyltransferase: metH (MNO13_22975).
* 2-(2'-Methylthio)ethylmalic acid <=> 3-(2'-Methylthio)ethylmalic acid (R08620, EC 4.2.1.170). Catalysed by 3-isopropylmalate/(R)-2-methylmalate dehydratase large subunit: leuC.
* 2-Oxo-5-methylthiopentanoic acid <=> Homomethionine. 2-Oxo-5-methylthiopentanoic acid + L-Amino acid <=> Homomethionine + 2-Oxo acid (R08622, EC 2.6.1.-). Catalysed by branched-chain amino acid aminotransferase: MNO13_23600.
* L-Homocysteine <=> L-Methionine. 5-Methyltetrahydropteroyltri-L-glutamate + L-Homocysteine <=> Tetrahydropteroyltri-L-glutamate + L-Methionine (R04405, EC 2.1.1.14). Catalysed by 5-methyltetrahydropteroyltriglutamate--homocysteine methyltransferase: metE (MNO13_23340).
* D-Glycerate <=> 2-Phospho-D-glycerate. D-Glycerate + ATP <=> 2-Phospho-D-glycerate + ADP (R08572, EC 2.7.1.165). Catalysed by glycerate 2-kinase: MNO13_04510, garK (MNO13_21515).
* 2-Phospho-D-glycerate <=> Phosphoenolpyruvate. 2-Phospho-D-glycerate <=> Phosphoenolpyruvate + H2O (R00658, EC 4.2.1.11). Catalysed by enolase 1/2/3: eno (MNO13_04540).
* 2-Phospho-D-glycerate <=> 3-Phospho-D-glycerate (R01518, EC 5.4.2.11, 5.4.2.12). Catalysed by 2,3-bisphosphoglycerate-dependent phosphoglycerate mutase: gpmA (MNO13_07190); 2,3-bisphosphoglycerate-independent phosphoglycerate mutase: gpmM (MNO13_23915); 2,3-bisphosphoglycerate-dependent phosphoglycerate mutase: gpmB (MNO13_03135).
* Ammonia <=> Carbamoyl phosphate. ATP + Ammonia + HCO3- <=> ADP + Carbamoyl phosphate + H2O (R00150, EC 2.7.2.2). Catalysed by carbamate kinase: arcC (MNO13_15705), MNO13_18280.
* Ammonia <=> L-Glutamine. L-Glutamine + H2O <=> L-Glutamate + Ammonia (R00256, EC 3.5.1.2, 6.3.5.5). Catalysed by glutaminase: glsA (MNO13_04990), glsB (MNO13_12805); carbamoyl-phosphate synthase large subunit: carB; carbamoyl-phosphate synthase small subunit: carA.
* L-Proline <=> (S)-1-Pyrroline-5-carboxylate. L-Proline + NAD+ <=> (S)-1-Pyrroline-5-carboxylate + NADH + H+ (R01248, EC 1.5.1.2). Catalysed by pyrroline-5-carboxylate reductase: proC (MNO13_19290).
* L-Proline <=> (S)-1-Pyrroline-5-carboxylate. L-Proline + NADP+ <=> (S)-1-Pyrroline-5-carboxylate + NADPH + H+ (R01251, EC 1.5.1.2). Catalysed by pyrroline-5-carboxylate reductase: proC.
* L-Proline <=> (S)-1-Pyrroline-5-carboxylate. L-Proline + Quinone <=> (S)-1-Pyrroline-5-carboxylate + Hydroquinone (R01253, EC 1.5.5.2). Catalysed by RHH-type transcriptional regulator, proline utilization regulon repressor / proline dehydrogenase / delta 1-pyrroline-5-carboxylate dehydrogenase: putA (MNO13_16105).
* ATP + Glycerol <=> ADP + sn-Glycerol 3-phosphate (R00847, EC 2.7.1.30). Catalysed by glycerol kinase: MNO13_13275, glpK (MNO13_23820).
* Links Glycerol and Glycerone. Glycerol + NAD+ <=> Glycerone + NADH + H+ (R01034, EC 1.1.1.6). Catalysed by glycerol dehydrogenase: MNO13_23740.
* ATP + Glycerone <=> ADP + Glycerone phosphate (R01011, EC 2.7.1.29). Catalysed by glycerone kinase: MNO13_02760.
* Phosphatidate <=> CDP-diacylglycerol. CDP-diacylglycerol + H2O <=> CMP + Phosphatidate (R01797, EC 3.6.1.26). Catalysed by CDP-diacylglycerol pyrophosphatase: MNO13_23850.
* CDP-diacylglycerol <=> Phosphatidylserine. CDP-diacylglycerol + L-Serine <=> CMP + Phosphatidylserine (R01800, EC 2.7.8.8). Catalysed by CDP-diacylglycerol---serine O-phosphatidyltransferase: pssA (MNO13_05415).
* Phosphatidate <=> CDP-diacylglycerol. CTP + Phosphatidate <=> Diphosphate + CDP-diacylglycerol (R01799, EC 2.7.7.41). Catalysed by phosphatidate cytidylyltransferase: MNO13_12620, cdsA (MNO13_19765).
* Phosphatidate <=> 1-Acyl-sn-glycerol 3-phosphate. Phosphatidate + CoA <=> 1-Acyl-sn-glycerol 3-phosphate + Acyl-CoA (R02241, EC 2.3.1.51). Catalysed by 1-acyl-sn-glycerol-3-phosphate acyltransferase: MNO13_20620.
* 1,2-Diacyl-sn-glycerol <=> Phosphatidate. ATP + 1,2-Diacyl-sn-glycerol <=> ADP + Phosphatidate (R02240, EC 2.7.1.107). Catalysed by diacylglycerol kinase (ATP): MNO13_22860.
* Phosphatidylcholine <=> (9Z,12Z,15Z)-Octadecatrienoic acid. Phosphatidylcholine + H2O <=> 1-Acyl-sn-glycero-3-phosphocholine + (9Z,12Z,15Z)-Octadecatrienoic acid (R07859, EC 3.1.1.4). Catalysed by phospholipase A1/A2: pldA (MNO13_23380).
* Phosphatidylcholine <=> (9Z,12Z,15Z)-Octadecatrienoic acid. Phosphatidylcholine + H2O <=> 2-Acyl-sn-glycero-3-phosphocholine + (9Z,12Z,15Z)-Octadecatrienoic acid (R07860, EC 3.1.1.32). Catalysed by phospholipase A1/A2: pldA.
* ADP <=> ATP. ATP + NDP <=> ADP + Nucleoside triphosphate (R00331, EC 2.7.4.6). Catalysed by nucleoside-diphosphate kinase: ndk (MNO13_05755).
* L-Glutamate 5-semialdehyde <=> L-Glutamyl 5-phosphate. L-Glutamate 5-semialdehyde + Orthophosphate + NADP+ <=> L-Glutamyl 5-phosphate + NADPH + H+ (R03313, EC 1.2.1.41). Catalysed by glutamate-5-semialdehyde dehydrogenase: proA (MNO13_19385).
* N-Acetyl-L-glutamate 5-semialdehyde <=> N-Acetyl-L-glutamate 5-phosphate. N-Acetyl-L-glutamate 5-semialdehyde + Orthophosphate + NADP+ <=> N-Acetyl-L-glutamate 5-phosphate + NADPH + H+ (R03443, EC 1.2.1.38). Catalysed by N-acetyl-gamma-glutamyl-phosphate reductase: argC (MNO13_23720).
* L-Ornithine <=> Putrescine. L-Ornithine <=> Putrescine + CO2 (R00670, EC 4.1.1.17). Catalysed by ornithine decarboxylase: speF (MNO13_02675), MNO13_20315.

The pathway described above: Biosynthesis of secondary metabolites - Buttiauxella ferragutiae
KEGG pathway bft01110
